Path2Models BMID000000142398: genome-scale metabolic model of Chlamydia trachomatis L1/115
Generated automatically from KEGG and MetaCyc with the SuBliMinaL Toolbox for the Path2Models project (PMID 24180668). The file also holds 915 placeholder transport steps without genes, one for each metabolite, which are not listed.

The model has 818 reactions, 1770 metabolites and 453 genes. Metabolites by compartment: intracellular 869, extracellular 868, biomass 33.
The model assigns no subsystems; reactions are grouped by the KEGG pathway of their KEGG reaction, so a group may be only a fragment of its pathway. Arrows are two-way because the pipeline did not curate directions.

Subsystems (reactions, genes):
- Reactions with no subsystem: 364, 152
- Purine metabolism: 48, 38
- Pyrimidine metabolism: 45, 36
- Fatty acid biosynthesis: 43, 11
- Glycolysis / Gluconeogenesis: 27, 31
- Aminoacyl-tRNA biosynthesis: 26, 42
- Pyruvate metabolism: 23, 26
- Citrate cycle (TCA cycle): 21, 20
- One carbon pool by folate: 21, 8
- Carbon fixation in photosynthetic organisms: 17, 19
- Phenylalanine, tyrosine and tryptophan biosynthesis: 17, 18
- Pentose phosphate pathway: 15, 19
- Carbon fixation pathways in prokaryotes: 15, 22
- Terpenoid backbone biosynthesis: 15, 18
- Valine, leucine and isoleucine degradation: 14, 10
- Peptidoglycan biosynthesis: 13, 15
- Folate biosynthesis: 13, 6
- Biotin metabolism: 13, 7
- Porphyrin and chlorophyll metabolism: 13, 20
- Methane metabolism: 12, 15
- Ubiquinone and other terpenoid-quinone biosynthesis: 12, 4
- Lysine biosynthesis: 12, 16
- Glycerophospholipid metabolism: 12, 21
- Lipopolysaccharide biosynthesis: 12, 16
- Amino sugar and nucleotide sugar metabolism: 11, 16
- Glycine, serine and threonine metabolism: 10, 15
- Riboflavin metabolism: 10, 10
- Starch and sucrose metabolism: 9, 10
- Glyoxylate and dicarboxylate metabolism: 8, 5
- Biosynthesis of unsaturated fatty acids: 7, 4
- Valine, leucine and isoleucine biosynthesis: 7, 2
- Pantothenate and CoA biosynthesis: 7, 5
- Fructose and mannose metabolism: 6, 7
- Cysteine and methionine metabolism: 5, 6
- Selenocompound metabolism: 5, 3
- Sulfur metabolism: 5, 2
- Galactose metabolism: 5, 2
- Butanoate metabolism: 5, 7
- Glutathione metabolism: 4, 5
- Alanine, aspartate and glutamate metabolism: 4, 3
- Nicotinate and nicotinamide metabolism: 4, 2
- Lipoic acid metabolism: 4, 5
- Propanoate metabolism: 3, 6
- D-Glutamine and D-glutamate metabolism: 3, 3
- Thiamine metabolism: 3, 5
- Glucosinolate biosynthesis: 3, 1
- Lysine degradation: 2, 3
- Glycerolipid metabolism: 2, 7
- Monoterpenoid biosynthesis: 2, 0
- Inositol phosphate metabolism: 1, 2
- Pentose and glucuronate interconversions: 1, 2
- Cyanoamino acid metabolism: 1, 2
- Benzoxazinoid biosynthesis: 1, 2
- Tetracycline biosynthesis: 1, 4
- Aflatoxin biosynthesis: 1, 4
- Zeatin biosynthesis: 1, 1
- Biosynthesis of ansamycins: 1, 1
- Toluene degradation: 1, 1
- Arginine and proline metabolism: 1, 1
- Fatty acid elongation: 1, 0
- Phenylalanine metabolism: 1, 1
- Tropane, piperidine and pyridine alkaloid biosynthesis: 1, 1
- D-Alanine metabolism: 1, 1
- alpha-Linolenic acid metabolism: 1, 1

Biomass reaction BIOMASS_REACTION: glycine + L-tyrosine zwitterion + L-aspartate(1-) + L-lysinium(1+) + L-threonine zwitterion + L-isoleucine zwitterion + L-leucine zwitterion + L-valine zwitterion + L-argininium(1+) + L-asparagine zwitterion + glutamate(1-) + L-glutamine zwitterion + L-proline + L-histidine zwitterion + L-alanine zwitterion + L-serine + L-cysteine zwitterion + L-methionine zwitterion + L-phenylalanine + L-tryptophan zwitterion + AMP + GMP(3-) + CMP + UMP(2-) + dAMP + dGMP(2-) + dCMP(2-) + dTMP + glycogen + ATP => ADP + phosphate + biomass